trehalose biosynthesis II in an organism or community that the file does not name
Subsystem of GCA_000742135.1 (dienerlab/2026_strain_course), a genome-scale metabolic model of an organism or community that the file does not name. It holds 6 reactions and 1 gene.

- H2O + Trehalose 6-phosphate => Phosphate + TRHL in the cytosol. Trehalose-6-phosphate phosphohydrolase (EC 3.1.3.12), encoded by KN046818_1_2763.
- H2O + 6-O-mycolyl-trehalose-6-phosphate-c0 => Phosphate + alpha,alpha'-Trehalose 6-mycolate in the cytosol. 6-O-mycolyl-trehalose-6-phosphatase (EC 3.1.3.12), encoded by KN046818_1_2763.
- H2O + 6-O-cis-methoxy-mycolyl-trehalose 6-phosphate => Phosphate + trehalose-cis-methoxy-mono-mycolate in the cytosol. 6-O-cis-methoxy-mycolyl-trehalose-6-phosphatase (EC 3.1.3.12), encoded by KN046818_1_2763.
- H2O + 6-O-trans-methoxy-mycolyl-trehalose 6-phosphate => Phosphate + trehalose-trans-methoxy-mono-mycolate in the cytosol. 6-O-trans-methoxy-mycolyl-trehalose-6-phosphatase (EC 3.1.3.12), encoded by KN046818_1_2763.
- H2O + 6-O-cis-keto-mycolyl-trehalose 6-phosphate => Phosphate + trehalose-cis-keto-mono-mycolate in the cytosol. 6-O-cis-keto-mycolyl-trehalose-6-phosphatase (EC 3.1.3.12), encoded by KN046818_1_2763.
- H2O + 6-O-trans-keto-mycolyl-trehalose 6-phosphate => Phosphate + trehalose-trans-keto-mono-mycolate in the cytosol. 6-O-trans-keto-mycolyl-trehalose-6-phosphatase (EC 3.1.3.12), encoded by KN046818_1_2763.